Inorganic Ion Transport and Metabolism in Libanicoccus massiliensis Marseille P3237
Subsystem of EMBL GEMs Libanicoccus massiliensis Marseille P3237, a genome-scale metabolic model of Libanicoccus massiliensis Marseille P3237. It holds 29 reactions and 10 genes.
The model file names no subsystems; reactions are grouped by the subsystem or pathway that their identifiers have in BiGG, VMH, KEGG or MetaCyc, so a group may be only a fragment of its pathway.

1. Chloride transport out via proton antiport (2:1) (periplasm) (CLt3_2pp)
   H+ [cytosol] + 2 Chloride [periplasm] → 2 Chloride [cytosol] + H+ [periplasm]
   Genes: WP_073294817.1

2. Fe-enterobactin transport via ABC system (periplasm) (FEENTERabcpp), EC 3.6.3.34
   ATP [cytosol] + H2O [cytosol] + Fe-enterobactin [periplasm] → ADP [cytosol] + Fe-enterobactin [cytosol] + H+ [cytosol] + Phosphate [cytosol]

3. Fe-enterobactin reduction (Fe(III)-unloading) (FEENTERR2)
   2 Fe-enterobactin + Reduced FMN → 2 Enterochelin + 2 Fe2+ + FMN + 2 H+  (cytosol)

4. Glycosyl transferase (ENTERGLCT1)
   Enterochelin + UDPglucose → H+ + UDP + Enterobactin monoglycosylated  (cytosol)

5. Glycosyl transferase (ENTERGLCT2)
   UDPglucose + Enterobactin monoglycosylated → H+ + UDP + Salmochelin-S4  (cytosol)

6. Iron (Fe+2) transport out via proton antiport (periplasm) (FE2t3pp)
   Fe2+ [cytosol] + H+ [periplasm] → H+ [cytosol] + Fe2+ [periplasm]
   Genes: WP_083580792.1

7. Ferroxidase (FEROpp), EC 1.16.3.1
   4 Fe2+ + 4 H+ + O2 → 4 Fe3+ + 2 H2O  (periplasm)

8. Enterochelin transport (secretion periplasm) (FEENTERtex)
   Enterochelin [periplasm] + H+ [periplasm] → H+ [cytosol] + Enterochelin [extracellular space]

9. Hydrogen sulfide oxidation (H2SO)
   Hydrogen sulfide + 2 O2 → 2 H+ + Sulfate  (cytosol)

10. Potassium transport in via proton symport (periplasm) (Kt2pp)
   H+ [periplasm] + Potassium [periplasm] → H+ [cytosol] + Potassium [cytosol]
   Genes: WP_073293904.1 or WP_073295966.1

11. Magnesium (Mg+2) ABC transporter (ubtake, periplasm) (MG2uabcpp), EC 3.6.3.2
   ATP [cytosol] + H2O [cytosol] + Magnesium [periplasm] → ADP [cytosol] + H+ [cytosol] + Magnesium [cytosol] + Phosphate [cytosol]
   Genes: WP_073293719.1 or WP_073297471.1

12. Manganese (Mn+2) transport out via proton antiport (periplasm) (MN2t3pp)
   Mn2+ [cytosol] + H+ [periplasm] → H+ [cytosol] + Mn2+ [periplasm]
   Genes: WP_083580792.1

13. Ammonia reversible transport (periplasm) (NH4tpp)
   Ammonium [periplasm] ⇌ Ammonium [cytosol]
   Genes: none (spontaneous)

14. O2 transport via diffusion (periplasm) (O2tpp)
   O2 [periplasm] ⇌ O2 [cytosol]
   Genes: none (spontaneous)

15. Phosphate reversible transport via symport (periplasm) (PIt2rpp)
   H+ [periplasm] + Phosphate [periplasm] ⇌ H+ [cytosol] + Phosphate [cytosol]
   Genes: WP_073295143.1

16. Salmochelin S4 Fe III transport via ABC system periplasm (SALCHS4FEabcpp)
   ATP [cytosol] + H2O [cytosol] + Salmochelin-S4-Fe-III [periplasm] → ADP [cytosol] + H+ [cytosol] + Phosphate [cytosol] + Salmochelin-S4-Fe-III [cytosol]

17. Salmochelin S4 Fe III reduction Fe III unloading (SALCHS4FER2)
   Reduced FMN + 2 Salmochelin-S4-Fe-III → 2 Fe2+ + FMN + 2 H+ + 2 Salmochelin-S4  (cytosol)

18. Salmochelin S4 transport secretion periplasm (SALCHS4tex)
   H+ [periplasm] + Salmochelin-S4 [periplasm] → H+ [cytosol] + Salmochelin-S4 [extracellular space]

19. Cadmium (Cd+2) ABC transporter (periplasm) (CD2abcpp), EC 3.6.3.46
   ATP [cytosol] + Cadmium [cytosol] + H2O [cytosol] → ADP [cytosol] + H+ [cytosol] + Phosphate [cytosol] + Cadmium [periplasm]
   Genes: WP_073296132.1

20. Cadmium (+2) transport in via permease (no H+) (CD2tpp)
   Cadmium [periplasm] → Cadmium [cytosol]

21. Cadmium (Cd+2) transport out via proton antiport (periplasm) (CD2t3pp)
   Cadmium [cytosol] + H+ [periplasm] → H+ [cytosol] + Cadmium [periplasm]
   Genes: WP_083580792.1

22. Copper (Cu+2) ABC transporter (periplasm) (CU2abcpp), EC 3.6.3.4
   ATP [cytosol] + Cu2+ [cytosol] + H2O [cytosol] → ADP [cytosol] + H+ [cytosol] + Phosphate [cytosol] + Cu2+ [periplasm]
   Genes: WP_073295532.1 or WP_073296132.1

23. Copper transport in via permease (no H+) (CU2tpp)
   Cu2+ [periplasm] → Cu2+ [cytosol]

24. Nickle (Ni+2) ABC transporter (periplasm) (NI2abcpp), EC 3.6.3.24
   ATP [cytosol] + H2O [cytosol] + Nickel [cytosol] → ADP [cytosol] + H+ [cytosol] + Phosphate [cytosol] + Nickel [periplasm]
   Genes: WP_073296132.1

25. Nickel transport via ABC system (uptake, periplasm) (NI2uabcpp), EC 3.6.3.24
   ATP [cytosol] + H2O [cytosol] + Nickel [periplasm] → ADP [cytosol] + H+ [cytosol] + Nickel [cytosol] + Phosphate [cytosol]
   Genes: WP_073297471.1

26. Nickle (Ni+2) transport out via proton antiport (periplasm) (NI2t3pp)
   Nickel [cytosol] + H+ [periplasm] → H+ [cytosol] + Nickel [periplasm]
   Genes: WP_083580792.1

27. Zinc (Zn+2) ABC transporter, efflux (periplasm) (ZN2abcpp), EC 3.6.3.5
   ATP [cytosol] + H2O [cytosol] + Zinc [cytosol] → ADP [cytosol] + H+ [cytosol] + Phosphate [cytosol] + Zinc [periplasm]
   Genes: WP_073296132.1 or WP_073297485.1

28. Zinc transport in via permease (no H+) (ZN2tpp)
   Zinc [periplasm] → Zinc [cytosol]

29. Zinc (Zn+2) transport out via proton antiport (periplasm) (ZN2t3pp)
   Zinc [cytosol] + H+ [periplasm] → H+ [cytosol] + Zinc [periplasm]
   Genes: WP_083580792.1

Genes: WP_073296132.1, WP_083580792.1, WP_073294817.1, WP_073295532.1, WP_073293904.1, WP_073295966.1, WP_073293719.1, WP_073297471.1, WP_073295143.1, WP_073297485.1